One subsystem of Path2Models BMID000000142798, a genome-scale metabolic model of Enterobacter cloacae subsp. cloacae ENHKU01: 19 reactions and 18 genes.
The model assigns no subsystems; reactions are grouped by the KEGG pathway of their KEGG reaction, so a group may be only a fragment of its pathway. Arrows are two-way because the pipeline did not curate directions.

reaction | equation | compartment | EC | gene rule | PMID
L-aspartate:NADP+ oxidoreductase (deaminating) | H(+) + H(+) + Iminoaspartate + NADPH <=> L-aspartate(1-) + NADP(+) | intracellular | 1.4.1.21 | ECENHK_18425 or ECENHK_16715 | -
L-aspartate:NAD+ oxidoreductase (deaminating) | H(+) + H(+) + NADH(2-) + Iminoaspartate <=> L-aspartate(1-) + NAD(+) | intracellular | 1.4.1.21 | ECENHK_18425 or ECENHK_16715 | -
L-aspartate:oxygen oxidoreductase | H(+) + hydrogen peroxide + Iminoaspartate <=> dioxygen + L-aspartate(1-) | intracellular | 1.4.3.16 | ECENHK_16715 or ECENHK_18425 | -
deamido-NAD+:ammonia ligase (AMP-forming) | H(+) + diphosphate(3-) + AMP + NAD(+) <=> NH4(+) + ATP + deamido-NAD(2-) | intracellular | 6.3.1.5, 6.3.5.1 | ECENHK_09050 | -
Deamino-NAD+ nucleotidohydrolase | H2O + deamido-NAD(2-) <=> 2 H(+) + AMP + nicotinate beta-D-ribonucleotide | intracellular | 3.6.1.22, 3.6.1.9 | ECENHK_01225 | -
Nicotinate-nucleotide:pyrophosphate phosphoribosyltransferase (carboxylating) | 2 H(+) + 5-phosphoribosyl diphosphate + quinolinate(2-) <=> diphosphate(3-) + CO(2) + nicotinate beta-D-ribonucleotide | intracellular | 2.4.2.19 | ECENHK_03935 | -
Nicotinate D-ribonucleotide phosphohydrolase | nicotinate beta-D-ribonucleotide + H2O <=> beta-D-ribosylnicotinate + phosphate | intracellular | 3.1.3.5 | ECENHK_03290 or ECENHK_05400 or ECENHK_15495 or ECENHK_17700 | -
Nicotinate D-ribonucleoside:orthophosphate ribosyltransferase | H(+) + nicotinate + alpha-D-ribose 1-phosphate(2-) <=> beta-D-ribosylnicotinate + phosphate | intracellular | 2.4.2.1 | ECENHK_03345 | -
ATP:nicotinamide-nucleotide adenylyltransferase | H(+) + nicotinate beta-D-ribonucleotide + ATP <=> diphosphate(3-) + deamido-NAD(2-) | intracellular | 2.7.7.1, 2.7.7.18 | ECENHK_06350 | -
Deamido-NAD+:L-glutamine amido-ligase (AMP-forming) | H2O + ATP + deamido-NAD(2-) + L-glutamine zwitterion <=> H(+) + diphosphate(3-) + AMP + NAD(+) + L-glutamate | intracellular | 6.3.1.5, 6.3.5.1 | ECENHK_09050 | -
NAD+ phosphohydrolase | H2O + NAD(+) <=> 2 H(+) + AMP + beta-nicotinamide D-ribonucleotide | intracellular | 3.6.1.22, 3.6.1.9, 6.5.1.2 | ECENHK_01225 | -
ATP:nicotinamide-nucleotide adenylyltransferase | H(+) + ATP + beta-nicotinamide D-ribonucleotide <=> diphosphate(3-) + NAD(+) | intracellular | 2.7.7.1, 2.7.7.18 | ECENHK_06350 | -
ATP:NAD+ 2'-phosphotransferase | H(+) + NADP(+) + ADP <=> ATP + NAD(+) | intracellular | 2.7.1.23 | ECENHK_16890 or ECENHK_09780 or ECENHK_09785 or ECENHK_21535 | -
NADPH:NAD+ oxidoreductase | NADPH + NAD(+) <=> NADH(2-) + NADP(+) | intracellular | 1.6.1.1, 1.6.1.2 | ECENHK_21535 or ECENHK_09780 or ECENHK_09785 or ECENHK_16890 | -
Nicotinate D-ribonucleotide:diphosphate phosphoribosyltransferase | H(+) + nicotinate + 5-phosphoribosyl diphosphate <=> diphosphate(3-) + nicotinate beta-D-ribonucleotide | intracellular | 2.4.2.11 | ECENHK_07745 | -
Nicotinamide ribonucleotide phosphohydrolase | H2O + beta-nicotinamide D-ribonucleotide <=> beta-nicotinamide D-riboside + phosphate | intracellular | 3.1.3.5 | ECENHK_03290 or ECENHK_05400 or ECENHK_15495 or ECENHK_17700 | -
N-Ribosylnicotinamide:orthophosphate ribosyltransferase | H(+) + nicotinamide + alpha-D-ribose 1-phosphate(2-) <=> beta-nicotinamide D-riboside + phosphate | intracellular | 2.4.2.1 | ECENHK_03345 | -
Nicotinamide amidohydrolase | H2O + nicotinamide <=> NH4(+) + nicotinate | intracellular | 3.5.1.19 | ECENHK_08920 | -
glycerone phosphate:iminosuccinate alkyltransferase (cyclizing) | Iminoaspartate + glycerone phosphate <=> 2 H2O + quinolinate(2-) + phosphate | intracellular | 2.5.1.72 | ECENHK_06705 | -

Genes: ECENHK_18425, ECENHK_16715, ECENHK_01225, ECENHK_06705, ECENHK_03935, ECENHK_03290, ECENHK_05400, ECENHK_15495, ECENHK_17700, ECENHK_03345, ECENHK_06350, ECENHK_09050, ECENHK_07745, ECENHK_08920, ECENHK_16890, ECENHK_09780, ECENHK_09785, ECENHK_21535

Subsystem: Nicotinate and nicotinamide metabolism